One subsystem of Model Exported from COBRA Toolbox (emilpaulitz/PCM), a genome-scale metabolic model of Arabidopsis thaliana: 3 reactions and 12 genes.

1. succinate-semialdehyde:NAD+ oxidoreductase, EC 1.2.1.16, 1.2.1.24
   H2O, water + NAD+ + Succinate semialdehyde -> NADH + H+, proton + Succinate  (chloroplast)
   Genes: Potri.016G102000 or Potri.010G174000 or Potri.008G081900
   Rhea 13217, 13218; KEGG R00713; MetaNetX MNXR104540
   Note: Evidence and GPR from Uniprot or BRENDA

2. 4-aminobutanoate:2-oxoglutarate aminotransferase, EC 2.6.1.19
   alpha-Ketoglutarate, 2-Oxoglutarate + H+, proton + 4-Aminobutanoate <-> Glutamate + Succinate semialdehyde  (chloroplast)
   Genes: Potri.016G018500 or Potri.006G020900
   Rhea 23352, 23353; KEGG R01648; MetaNetX MNXR95186
   Note: Evidence and GPR from Uniprot or BRENDA

3. L-glutamate 1-carboxy-lyase (4-aminobutanoate-forming), EC 4.1.1.15
   Glutamate + H+, proton -> CO2, carbon dioxide + 4-Aminobutanoate  (chloroplast)
   Genes: Potri.T059300 or Potri.010G100500 or Potri.T059200 or Potri.008G141100 or Potri.004G075300 or Potri.004G075200 or Potri.012G039000
   Rhea 17785, 17786; KEGG R00261; MetaNetX MNXR95942
   Note: Evidence and GPR from Uniprot or BRENDA

Genes: Potri.016G102000, Potri.010G174000, Potri.008G081900, Potri.016G018500, Potri.006G020900, Potri.T059300, Potri.010G100500, Potri.T059200, Potri.008G141100, Potri.004G075300, Potri.004G075200, Potri.012G039000

Subsystem: MetaCyc:L-glutamate degradation IV